ecModel (SysBioChalmers/EnzymeConstrained_humanModels): Fatty acid activation (cytosolic) (part 5 of 7)
Organism: Homo sapiens
1286 reactions and 17 genes.

753. (reversible) (No4) (HMR_0331_REVNo4)
   0.0095785 prot_Q5FVE4 [extracellular] + pmet_HMR_0331_REV [cytosol] → AMP [cytosol] + PPi [cytosol] + tetracosanoyl-CoA [cytosol]
   Genes: ACSBG2

754. (reversible) (No5) (HMR_0331_REVNo5)
   0.0095785 prot_O14975 [extracellular] + pmet_HMR_0331_REV [cytosol] → AMP [cytosol] + PPi [cytosol] + tetracosanoyl-CoA [cytosol]
   Genes: SLC27A2

755. (reversible) (No6) (HMR_0331_REVNo6)
   0.0095785 prot_P33121 [extracellular] + pmet_HMR_0331_REV [cytosol] → AMP [cytosol] + PPi [cytosol] + tetracosanoyl-CoA [cytosol]
   Genes: ACSL1

756. (reversible) (No7) (HMR_0331_REVNo7)
   0.0095785 prot_Q9UKU0 [extracellular] + pmet_HMR_0331_REV [cytosol] → AMP [cytosol] + PPi [cytosol] + tetracosanoyl-CoA [cytosol]
   Genes: ACSL6

757. (reversible) (No8) (HMR_0331_REVNo8)
   0.0095785 prot_Q9ULC5 [extracellular] + pmet_HMR_0331_REV [cytosol] → AMP [cytosol] + PPi [cytosol] + tetracosanoyl-CoA [cytosol]
   Genes: ACSL5

758. (reversible) (No9) (HMR_0331_REVNo9)
   0.0095785 prot_A0A087WXM9 [extracellular] + pmet_HMR_0331_REV [cytosol] → AMP [cytosol] + PPi [cytosol] + tetracosanoyl-CoA [cytosol]
   Genes: MEIKIN

759. (No2) (HMR_0331No2)
   0.00023148 prot_Q96GR2 [extracellular] + pmet_HMR_0331 [cytosol] → ATP [cytosol] + CoA [cytosol] + lignocerate [cytosol]
   Genes: ACSBG1

760. (No3) (HMR_0331No3)
   0.00023148 prot_O95573 [extracellular] + pmet_HMR_0331 [cytosol] → ATP [cytosol] + CoA [cytosol] + lignocerate [cytosol]
   Genes: ACSL3

761. (No4) (HMR_0331No4)
   0.00023148 prot_Q5FVE4 [extracellular] + pmet_HMR_0331 [cytosol] → ATP [cytosol] + CoA [cytosol] + lignocerate [cytosol]
   Genes: ACSBG2

762. (No5) (HMR_0331No5)
   0.00023148 prot_O14975 [extracellular] + pmet_HMR_0331 [cytosol] → ATP [cytosol] + CoA [cytosol] + lignocerate [cytosol]
   Genes: SLC27A2

763. (No6) (HMR_0331No6)
   0.00023148 prot_P33121 [extracellular] + pmet_HMR_0331 [cytosol] → ATP [cytosol] + CoA [cytosol] + lignocerate [cytosol]
   Genes: ACSL1

764. (No7) (HMR_0331No7)
   0.00023148 prot_Q9UKU0 [extracellular] + pmet_HMR_0331 [cytosol] → ATP [cytosol] + CoA [cytosol] + lignocerate [cytosol]
   Genes: ACSL6

765. (No8) (HMR_0331No8)
   0.00023148 prot_Q9ULC5 [extracellular] + pmet_HMR_0331 [cytosol] → ATP [cytosol] + CoA [cytosol] + lignocerate [cytosol]
   Genes: ACSL5

766. (No9) (HMR_0331No9)
   0.00023148 prot_A0A087WXM9 [extracellular] + pmet_HMR_0331 [cytosol] → ATP [cytosol] + CoA [cytosol] + lignocerate [cytosol]
   Genes: MEIKIN

767. (arm) (arm_HMR_0337)
   (15Z)-tetracosenoyl-CoA + AMP + PPi → pmet_HMR_0337  (cytosol)
   Genes: ACSL4 or ACSBG1 or ACSL3 or ACSBG2 or SLC27A2 or ACSL1 or ACSL6 or ACSL5 or MEIKIN

768. (No1) (HMR_0337No1)
   0.00023148 prot_O60488 [extracellular] + pmet_HMR_0337 [cytosol] → ATP [cytosol] + CoA [cytosol] + nervonic acid [cytosol]
   Genes: ACSL4

769. (reversible) (arm) (arm_HMR_0337_REV)
   ATP + CoA + nervonic acid → pmet_HMR_0337_REV  (cytosol)
   Genes: ACSL4 or ACSBG1 or ACSL3 or ACSBG2 or SLC27A2 or ACSL1 or ACSL6 or ACSL5 or MEIKIN

770. (reversible) (No1) (HMR_0337_REVNo1)
   0.0095785 prot_O60488 [extracellular] + pmet_HMR_0337_REV [cytosol] → (15Z)-tetracosenoyl-CoA [cytosol] + AMP [cytosol] + PPi [cytosol]
   Genes: ACSL4

771. (reversible) (No2) (HMR_0337_REVNo2)
   0.0095785 prot_Q96GR2 [extracellular] + pmet_HMR_0337_REV [cytosol] → (15Z)-tetracosenoyl-CoA [cytosol] + AMP [cytosol] + PPi [cytosol]
   Genes: ACSBG1

772. (reversible) (No3) (HMR_0337_REVNo3)
   0.0095785 prot_O95573 [extracellular] + pmet_HMR_0337_REV [cytosol] → (15Z)-tetracosenoyl-CoA [cytosol] + AMP [cytosol] + PPi [cytosol]
   Genes: ACSL3

773. (reversible) (No4) (HMR_0337_REVNo4)
   0.0095785 prot_Q5FVE4 [extracellular] + pmet_HMR_0337_REV [cytosol] → (15Z)-tetracosenoyl-CoA [cytosol] + AMP [cytosol] + PPi [cytosol]
   Genes: ACSBG2

774. (reversible) (No5) (HMR_0337_REVNo5)
   0.0095785 prot_O14975 [extracellular] + pmet_HMR_0337_REV [cytosol] → (15Z)-tetracosenoyl-CoA [cytosol] + AMP [cytosol] + PPi [cytosol]
   Genes: SLC27A2

775. (reversible) (No6) (HMR_0337_REVNo6)
   0.0095785 prot_P33121 [extracellular] + pmet_HMR_0337_REV [cytosol] → (15Z)-tetracosenoyl-CoA [cytosol] + AMP [cytosol] + PPi [cytosol]
   Genes: ACSL1

776. (reversible) (No7) (HMR_0337_REVNo7)
   0.0095785 prot_Q9UKU0 [extracellular] + pmet_HMR_0337_REV [cytosol] → (15Z)-tetracosenoyl-CoA [cytosol] + AMP [cytosol] + PPi [cytosol]
   Genes: ACSL6

777. (reversible) (No8) (HMR_0337_REVNo8)
   0.0095785 prot_Q9ULC5 [extracellular] + pmet_HMR_0337_REV [cytosol] → (15Z)-tetracosenoyl-CoA [cytosol] + AMP [cytosol] + PPi [cytosol]
   Genes: ACSL5

778. (reversible) (No9) (HMR_0337_REVNo9)
   0.0095785 prot_A0A087WXM9 [extracellular] + pmet_HMR_0337_REV [cytosol] → (15Z)-tetracosenoyl-CoA [cytosol] + AMP [cytosol] + PPi [cytosol]
   Genes: MEIKIN

779. (No2) (HMR_0337No2)
   0.00023148 prot_Q96GR2 [extracellular] + pmet_HMR_0337 [cytosol] → ATP [cytosol] + CoA [cytosol] + nervonic acid [cytosol]
   Genes: ACSBG1

780. (No3) (HMR_0337No3)
   0.00023148 prot_O95573 [extracellular] + pmet_HMR_0337 [cytosol] → ATP [cytosol] + CoA [cytosol] + nervonic acid [cytosol]
   Genes: ACSL3

781. (No4) (HMR_0337No4)
   0.00023148 prot_Q5FVE4 [extracellular] + pmet_HMR_0337 [cytosol] → ATP [cytosol] + CoA [cytosol] + nervonic acid [cytosol]
   Genes: ACSBG2

782. (No5) (HMR_0337No5)
   0.00023148 prot_O14975 [extracellular] + pmet_HMR_0337 [cytosol] → ATP [cytosol] + CoA [cytosol] + nervonic acid [cytosol]
   Genes: SLC27A2

783. (No6) (HMR_0337No6)
   0.00023148 prot_P33121 [extracellular] + pmet_HMR_0337 [cytosol] → ATP [cytosol] + CoA [cytosol] + nervonic acid [cytosol]
   Genes: ACSL1

784. (No7) (HMR_0337No7)
   0.00023148 prot_Q9UKU0 [extracellular] + pmet_HMR_0337 [cytosol] → ATP [cytosol] + CoA [cytosol] + nervonic acid [cytosol]
   Genes: ACSL6

785. (No8) (HMR_0337No8)
   0.00023148 prot_Q9ULC5 [extracellular] + pmet_HMR_0337 [cytosol] → ATP [cytosol] + CoA [cytosol] + nervonic acid [cytosol]
   Genes: ACSL5

786. (No9) (HMR_0337No9)
   0.00023148 prot_A0A087WXM9 [extracellular] + pmet_HMR_0337 [cytosol] → ATP [cytosol] + CoA [cytosol] + nervonic acid [cytosol]
   Genes: MEIKIN

787. (arm) (arm_HMR_0341)
   AMP + hexacosanoyl-CoA + PPi → pmet_HMR_0341  (cytosol)
   Genes: ACSL4 or ACSBG1 or ACSL3 or ACSBG2 or SLC27A2 or ACSL1 or ACSL6 or ACSL5 or MEIKIN

788. (No1) (HMR_0341No1)
   0.00023148 prot_O60488 [extracellular] + pmet_HMR_0341 [cytosol] → ATP [cytosol] + cerotic acid [cytosol] + CoA [cytosol]
   Genes: ACSL4

789. (reversible) (arm) (arm_HMR_0341_REV)
   ATP + cerotic acid + CoA → pmet_HMR_0341_REV  (cytosol)
   Genes: ACSL4 or ACSBG1 or ACSL3 or ACSBG2 or SLC27A2 or ACSL1 or ACSL6 or ACSL5 or MEIKIN

790. (reversible) (No1) (HMR_0341_REVNo1)
   0.0095785 prot_O60488 [extracellular] + pmet_HMR_0341_REV [cytosol] → AMP [cytosol] + hexacosanoyl-CoA [cytosol] + PPi [cytosol]
   Genes: ACSL4

791. (reversible) (No2) (HMR_0341_REVNo2)
   0.0095785 prot_Q96GR2 [extracellular] + pmet_HMR_0341_REV [cytosol] → AMP [cytosol] + hexacosanoyl-CoA [cytosol] + PPi [cytosol]
   Genes: ACSBG1

792. (reversible) (No3) (HMR_0341_REVNo3)
   0.0095785 prot_O95573 [extracellular] + pmet_HMR_0341_REV [cytosol] → AMP [cytosol] + hexacosanoyl-CoA [cytosol] + PPi [cytosol]
   Genes: ACSL3

793. (reversible) (No4) (HMR_0341_REVNo4)
   0.0095785 prot_Q5FVE4 [extracellular] + pmet_HMR_0341_REV [cytosol] → AMP [cytosol] + hexacosanoyl-CoA [cytosol] + PPi [cytosol]
   Genes: ACSBG2

794. (reversible) (No5) (HMR_0341_REVNo5)
   0.0095785 prot_O14975 [extracellular] + pmet_HMR_0341_REV [cytosol] → AMP [cytosol] + hexacosanoyl-CoA [cytosol] + PPi [cytosol]
   Genes: SLC27A2

795. (reversible) (No6) (HMR_0341_REVNo6)
   0.0095785 prot_P33121 [extracellular] + pmet_HMR_0341_REV [cytosol] → AMP [cytosol] + hexacosanoyl-CoA [cytosol] + PPi [cytosol]
   Genes: ACSL1

796. (reversible) (No7) (HMR_0341_REVNo7)
   0.0095785 prot_Q9UKU0 [extracellular] + pmet_HMR_0341_REV [cytosol] → AMP [cytosol] + hexacosanoyl-CoA [cytosol] + PPi [cytosol]
   Genes: ACSL6

797. (reversible) (No8) (HMR_0341_REVNo8)
   0.0095785 prot_Q9ULC5 [extracellular] + pmet_HMR_0341_REV [cytosol] → AMP [cytosol] + hexacosanoyl-CoA [cytosol] + PPi [cytosol]
   Genes: ACSL5

798. (reversible) (No9) (HMR_0341_REVNo9)
   0.0095785 prot_A0A087WXM9 [extracellular] + pmet_HMR_0341_REV [cytosol] → AMP [cytosol] + hexacosanoyl-CoA [cytosol] + PPi [cytosol]
   Genes: MEIKIN

799. (No2) (HMR_0341No2)
   0.00023148 prot_Q96GR2 [extracellular] + pmet_HMR_0341 [cytosol] → ATP [cytosol] + cerotic acid [cytosol] + CoA [cytosol]
   Genes: ACSBG1

800. (No3) (HMR_0341No3)
   0.00023148 prot_O95573 [extracellular] + pmet_HMR_0341 [cytosol] → ATP [cytosol] + cerotic acid [cytosol] + CoA [cytosol]
   Genes: ACSL3

801. (No4) (HMR_0341No4)
   0.00023148 prot_Q5FVE4 [extracellular] + pmet_HMR_0341 [cytosol] → ATP [cytosol] + cerotic acid [cytosol] + CoA [cytosol]
   Genes: ACSBG2

802. (No5) (HMR_0341No5)
   0.00023148 prot_O14975 [extracellular] + pmet_HMR_0341 [cytosol] → ATP [cytosol] + cerotic acid [cytosol] + CoA [cytosol]
   Genes: SLC27A2

803. (No6) (HMR_0341No6)
   0.00023148 prot_P33121 [extracellular] + pmet_HMR_0341 [cytosol] → ATP [cytosol] + cerotic acid [cytosol] + CoA [cytosol]
   Genes: ACSL1

804. (No7) (HMR_0341No7)
   0.00023148 prot_Q9UKU0 [extracellular] + pmet_HMR_0341 [cytosol] → ATP [cytosol] + cerotic acid [cytosol] + CoA [cytosol]
   Genes: ACSL6

805. (No8) (HMR_0341No8)
   0.00023148 prot_Q9ULC5 [extracellular] + pmet_HMR_0341 [cytosol] → ATP [cytosol] + cerotic acid [cytosol] + CoA [cytosol]
   Genes: ACSL5

806. (No9) (HMR_0341No9)
   0.00023148 prot_A0A087WXM9 [extracellular] + pmet_HMR_0341 [cytosol] → ATP [cytosol] + cerotic acid [cytosol] + CoA [cytosol]
   Genes: MEIKIN

807. (arm) (arm_HMR_0345)
   AMP + hexacosenoyl-CoA + PPi → pmet_HMR_0345  (cytosol)
   Genes: ACSL4 or ACSBG1 or ACSL3 or ACSBG2 or SLC27A2 or ACSL1 or ACSL6 or ACSL5 or MEIKIN

808. (No1) (HMR_0345No1)
   0.00023148 prot_O60488 [extracellular] + pmet_HMR_0345 [cytosol] → ATP [cytosol] + CoA [cytosol] + ximenic acid [cytosol]
   Genes: ACSL4

809. (reversible) (arm) (arm_HMR_0345_REV)
   ATP + CoA + ximenic acid → pmet_HMR_0345_REV  (cytosol)
   Genes: ACSL4 or ACSBG1 or ACSL3 or ACSBG2 or SLC27A2 or ACSL1 or ACSL6 or ACSL5 or MEIKIN

810. (reversible) (No1) (HMR_0345_REVNo1)
   0.0095785 prot_O60488 [extracellular] + pmet_HMR_0345_REV [cytosol] → AMP [cytosol] + hexacosenoyl-CoA [cytosol] + PPi [cytosol]
   Genes: ACSL4

811. (reversible) (No2) (HMR_0345_REVNo2)
   0.0095785 prot_Q96GR2 [extracellular] + pmet_HMR_0345_REV [cytosol] → AMP [cytosol] + hexacosenoyl-CoA [cytosol] + PPi [cytosol]
   Genes: ACSBG1

812. (reversible) (No3) (HMR_0345_REVNo3)
   0.0095785 prot_O95573 [extracellular] + pmet_HMR_0345_REV [cytosol] → AMP [cytosol] + hexacosenoyl-CoA [cytosol] + PPi [cytosol]
   Genes: ACSL3

813. (reversible) (No4) (HMR_0345_REVNo4)
   0.0095785 prot_Q5FVE4 [extracellular] + pmet_HMR_0345_REV [cytosol] → AMP [cytosol] + hexacosenoyl-CoA [cytosol] + PPi [cytosol]
   Genes: ACSBG2

814. (reversible) (No5) (HMR_0345_REVNo5)
   0.0095785 prot_O14975 [extracellular] + pmet_HMR_0345_REV [cytosol] → AMP [cytosol] + hexacosenoyl-CoA [cytosol] + PPi [cytosol]
   Genes: SLC27A2

815. (reversible) (No6) (HMR_0345_REVNo6)
   0.0095785 prot_P33121 [extracellular] + pmet_HMR_0345_REV [cytosol] → AMP [cytosol] + hexacosenoyl-CoA [cytosol] + PPi [cytosol]
   Genes: ACSL1

816. (reversible) (No7) (HMR_0345_REVNo7)
   0.0095785 prot_Q9UKU0 [extracellular] + pmet_HMR_0345_REV [cytosol] → AMP [cytosol] + hexacosenoyl-CoA [cytosol] + PPi [cytosol]
   Genes: ACSL6

817. (reversible) (No8) (HMR_0345_REVNo8)
   0.0095785 prot_Q9ULC5 [extracellular] + pmet_HMR_0345_REV [cytosol] → AMP [cytosol] + hexacosenoyl-CoA [cytosol] + PPi [cytosol]
   Genes: ACSL5

818. (reversible) (No9) (HMR_0345_REVNo9)
   0.0095785 prot_A0A087WXM9 [extracellular] + pmet_HMR_0345_REV [cytosol] → AMP [cytosol] + hexacosenoyl-CoA [cytosol] + PPi [cytosol]
   Genes: MEIKIN

819. (No2) (HMR_0345No2)
   0.00023148 prot_Q96GR2 [extracellular] + pmet_HMR_0345 [cytosol] → ATP [cytosol] + CoA [cytosol] + ximenic acid [cytosol]
   Genes: ACSBG1

820. (No3) (HMR_0345No3)
   0.00023148 prot_O95573 [extracellular] + pmet_HMR_0345 [cytosol] → ATP [cytosol] + CoA [cytosol] + ximenic acid [cytosol]
   Genes: ACSL3

821. (No4) (HMR_0345No4)
   0.00023148 prot_Q5FVE4 [extracellular] + pmet_HMR_0345 [cytosol] → ATP [cytosol] + CoA [cytosol] + ximenic acid [cytosol]
   Genes: ACSBG2

822. (No5) (HMR_0345No5)
   0.00023148 prot_O14975 [extracellular] + pmet_HMR_0345 [cytosol] → ATP [cytosol] + CoA [cytosol] + ximenic acid [cytosol]
   Genes: SLC27A2

823. (No6) (HMR_0345No6)
   0.00023148 prot_P33121 [extracellular] + pmet_HMR_0345 [cytosol] → ATP [cytosol] + CoA [cytosol] + ximenic acid [cytosol]
   Genes: ACSL1

824. (No7) (HMR_0345No7)
   0.00023148 prot_Q9UKU0 [extracellular] + pmet_HMR_0345 [cytosol] → ATP [cytosol] + CoA [cytosol] + ximenic acid [cytosol]
   Genes: ACSL6

825. (No8) (HMR_0345No8)
   0.00023148 prot_Q9ULC5 [extracellular] + pmet_HMR_0345 [cytosol] → ATP [cytosol] + CoA [cytosol] + ximenic acid [cytosol]
   Genes: ACSL5

826. (No9) (HMR_0345No9)
   0.00023148 prot_A0A087WXM9 [extracellular] + pmet_HMR_0345 [cytosol] → ATP [cytosol] + CoA [cytosol] + ximenic acid [cytosol]
   Genes: MEIKIN

827. (arm) (arm_HMR_0349)
   AMP + linolenoyl-CoA + PPi → pmet_HMR_0349  (cytosol)
   Genes: ACSL4 or ACSBG1 or ACSL3 or ACSBG2 or SLC27A2 or ACSL1 or ACSL6 or ACSL5 or MEIKIN

828. (No1) (HMR_0349No1)
   0.00023148 prot_O60488 [extracellular] + pmet_HMR_0349 [cytosol] → ATP [cytosol] + CoA [cytosol] + linolenate [cytosol]
   Genes: ACSL4

829. (reversible) (arm) (arm_HMR_0349_REV)
   ATP + CoA + linolenate → pmet_HMR_0349_REV  (cytosol)
   Genes: ACSL4 or ACSBG1 or ACSL3 or ACSBG2 or SLC27A2 or ACSL1 or ACSL6 or ACSL5 or MEIKIN

830. (reversible) (No1) (HMR_0349_REVNo1)
   0.0095785 prot_O60488 [extracellular] + pmet_HMR_0349_REV [cytosol] → AMP [cytosol] + linolenoyl-CoA [cytosol] + PPi [cytosol]
   Genes: ACSL4

831. (reversible) (No2) (HMR_0349_REVNo2)
   0.0095785 prot_Q96GR2 [extracellular] + pmet_HMR_0349_REV [cytosol] → AMP [cytosol] + linolenoyl-CoA [cytosol] + PPi [cytosol]
   Genes: ACSBG1

832. (reversible) (No3) (HMR_0349_REVNo3)
   0.0095785 prot_O95573 [extracellular] + pmet_HMR_0349_REV [cytosol] → AMP [cytosol] + linolenoyl-CoA [cytosol] + PPi [cytosol]
   Genes: ACSL3

833. (reversible) (No4) (HMR_0349_REVNo4)
   0.0095785 prot_Q5FVE4 [extracellular] + pmet_HMR_0349_REV [cytosol] → AMP [cytosol] + linolenoyl-CoA [cytosol] + PPi [cytosol]
   Genes: ACSBG2

834. (reversible) (No5) (HMR_0349_REVNo5)
   0.0095785 prot_O14975 [extracellular] + pmet_HMR_0349_REV [cytosol] → AMP [cytosol] + linolenoyl-CoA [cytosol] + PPi [cytosol]
   Genes: SLC27A2

835. (reversible) (No6) (HMR_0349_REVNo6)
   0.0095785 prot_P33121 [extracellular] + pmet_HMR_0349_REV [cytosol] → AMP [cytosol] + linolenoyl-CoA [cytosol] + PPi [cytosol]
   Genes: ACSL1

836. (reversible) (No7) (HMR_0349_REVNo7)
   0.0095785 prot_Q9UKU0 [extracellular] + pmet_HMR_0349_REV [cytosol] → AMP [cytosol] + linolenoyl-CoA [cytosol] + PPi [cytosol]
   Genes: ACSL6

837. (reversible) (No8) (HMR_0349_REVNo8)
   0.0095785 prot_Q9ULC5 [extracellular] + pmet_HMR_0349_REV [cytosol] → AMP [cytosol] + linolenoyl-CoA [cytosol] + PPi [cytosol]
   Genes: ACSL5

838. (reversible) (No9) (HMR_0349_REVNo9)
   0.0095785 prot_A0A087WXM9 [extracellular] + pmet_HMR_0349_REV [cytosol] → AMP [cytosol] + linolenoyl-CoA [cytosol] + PPi [cytosol]
   Genes: MEIKIN

839. (No2) (HMR_0349No2)
   0.00023148 prot_Q96GR2 [extracellular] + pmet_HMR_0349 [cytosol] → ATP [cytosol] + CoA [cytosol] + linolenate [cytosol]
   Genes: ACSBG1

840. (No3) (HMR_0349No3)
   0.00023148 prot_O95573 [extracellular] + pmet_HMR_0349 [cytosol] → ATP [cytosol] + CoA [cytosol] + linolenate [cytosol]
   Genes: ACSL3

841. (No4) (HMR_0349No4)
   0.00023148 prot_Q5FVE4 [extracellular] + pmet_HMR_0349 [cytosol] → ATP [cytosol] + CoA [cytosol] + linolenate [cytosol]
   Genes: ACSBG2

842. (No5) (HMR_0349No5)
   0.00023148 prot_O14975 [extracellular] + pmet_HMR_0349 [cytosol] → ATP [cytosol] + CoA [cytosol] + linolenate [cytosol]
   Genes: SLC27A2

843. (No6) (HMR_0349No6)
   0.00023148 prot_P33121 [extracellular] + pmet_HMR_0349 [cytosol] → ATP [cytosol] + CoA [cytosol] + linolenate [cytosol]
   Genes: ACSL1

844. (No7) (HMR_0349No7)
   0.00023148 prot_Q9UKU0 [extracellular] + pmet_HMR_0349 [cytosol] → ATP [cytosol] + CoA [cytosol] + linolenate [cytosol]
   Genes: ACSL6

845. (No8) (HMR_0349No8)
   0.00023148 prot_Q9ULC5 [extracellular] + pmet_HMR_0349 [cytosol] → ATP [cytosol] + CoA [cytosol] + linolenate [cytosol]
   Genes: ACSL5

846. (No9) (HMR_0349No9)
   0.00023148 prot_A0A087WXM9 [extracellular] + pmet_HMR_0349 [cytosol] → ATP [cytosol] + CoA [cytosol] + linolenate [cytosol]
   Genes: MEIKIN

847. (arm) (arm_HMR_0353)
   (6Z,9Z,12Z,15Z)-octadecatetraenoyl-CoA + AMP + PPi → pmet_HMR_0353  (cytosol)
   Genes: ACSL4 or ACSBG1 or ACSL3 or ACSBG2 or SLC27A2 or ACSL1 or ACSL6 or ACSL5 or MEIKIN

848. (No1) (HMR_0353No1)
   0.00023148 prot_O60488 [extracellular] + pmet_HMR_0353 [cytosol] → ATP [cytosol] + CoA [cytosol] + stearidonic acid [cytosol]
   Genes: ACSL4

849. (reversible) (arm) (arm_HMR_0353_REV)
   ATP + CoA + stearidonic acid → pmet_HMR_0353_REV  (cytosol)
   Genes: ACSL4 or ACSBG1 or ACSL3 or ACSBG2 or SLC27A2 or ACSL1 or ACSL6 or ACSL5 or MEIKIN

850. (reversible) (No1) (HMR_0353_REVNo1)
   0.0095785 prot_O60488 [extracellular] + pmet_HMR_0353_REV [cytosol] → (6Z,9Z,12Z,15Z)-octadecatetraenoyl-CoA [cytosol] + AMP [cytosol] + PPi [cytosol]
   Genes: ACSL4

851. (reversible) (No2) (HMR_0353_REVNo2)
   0.0095785 prot_Q96GR2 [extracellular] + pmet_HMR_0353_REV [cytosol] → (6Z,9Z,12Z,15Z)-octadecatetraenoyl-CoA [cytosol] + AMP [cytosol] + PPi [cytosol]
   Genes: ACSBG1

852. (reversible) (No3) (HMR_0353_REVNo3)
   0.0095785 prot_O95573 [extracellular] + pmet_HMR_0353_REV [cytosol] → (6Z,9Z,12Z,15Z)-octadecatetraenoyl-CoA [cytosol] + AMP [cytosol] + PPi [cytosol]
   Genes: ACSL3

853. (reversible) (No4) (HMR_0353_REVNo4)
   0.0095785 prot_Q5FVE4 [extracellular] + pmet_HMR_0353_REV [cytosol] → (6Z,9Z,12Z,15Z)-octadecatetraenoyl-CoA [cytosol] + AMP [cytosol] + PPi [cytosol]
   Genes: ACSBG2

854. (reversible) (No5) (HMR_0353_REVNo5)
   0.0095785 prot_O14975 [extracellular] + pmet_HMR_0353_REV [cytosol] → (6Z,9Z,12Z,15Z)-octadecatetraenoyl-CoA [cytosol] + AMP [cytosol] + PPi [cytosol]
   Genes: SLC27A2

855. (reversible) (No6) (HMR_0353_REVNo6)
   0.0095785 prot_P33121 [extracellular] + pmet_HMR_0353_REV [cytosol] → (6Z,9Z,12Z,15Z)-octadecatetraenoyl-CoA [cytosol] + AMP [cytosol] + PPi [cytosol]
   Genes: ACSL1

856. (reversible) (No7) (HMR_0353_REVNo7)
   0.0095785 prot_Q9UKU0 [extracellular] + pmet_HMR_0353_REV [cytosol] → (6Z,9Z,12Z,15Z)-octadecatetraenoyl-CoA [cytosol] + AMP [cytosol] + PPi [cytosol]
   Genes: ACSL6

857. (reversible) (No8) (HMR_0353_REVNo8)
   0.0095785 prot_Q9ULC5 [extracellular] + pmet_HMR_0353_REV [cytosol] → (6Z,9Z,12Z,15Z)-octadecatetraenoyl-CoA [cytosol] + AMP [cytosol] + PPi [cytosol]
   Genes: ACSL5

858. (reversible) (No9) (HMR_0353_REVNo9)
   0.0095785 prot_A0A087WXM9 [extracellular] + pmet_HMR_0353_REV [cytosol] → (6Z,9Z,12Z,15Z)-octadecatetraenoyl-CoA [cytosol] + AMP [cytosol] + PPi [cytosol]
   Genes: MEIKIN

859. (No2) (HMR_0353No2)
   0.00023148 prot_Q96GR2 [extracellular] + pmet_HMR_0353 [cytosol] → ATP [cytosol] + CoA [cytosol] + stearidonic acid [cytosol]
   Genes: ACSBG1

860. (No3) (HMR_0353No3)
   0.00023148 prot_O95573 [extracellular] + pmet_HMR_0353 [cytosol] → ATP [cytosol] + CoA [cytosol] + stearidonic acid [cytosol]
   Genes: ACSL3

861. (No4) (HMR_0353No4)
   0.00023148 prot_Q5FVE4 [extracellular] + pmet_HMR_0353 [cytosol] → ATP [cytosol] + CoA [cytosol] + stearidonic acid [cytosol]
   Genes: ACSBG2

862. (No5) (HMR_0353No5)
   0.00023148 prot_O14975 [extracellular] + pmet_HMR_0353 [cytosol] → ATP [cytosol] + CoA [cytosol] + stearidonic acid [cytosol]
   Genes: SLC27A2

863. (No6) (HMR_0353No6)
   0.00023148 prot_P33121 [extracellular] + pmet_HMR_0353 [cytosol] → ATP [cytosol] + CoA [cytosol] + stearidonic acid [cytosol]
   Genes: ACSL1

864. (No7) (HMR_0353No7)
   0.00023148 prot_Q9UKU0 [extracellular] + pmet_HMR_0353 [cytosol] → ATP [cytosol] + CoA [cytosol] + stearidonic acid [cytosol]
   Genes: ACSL6

865. (No8) (HMR_0353No8)
   0.00023148 prot_Q9ULC5 [extracellular] + pmet_HMR_0353 [cytosol] → ATP [cytosol] + CoA [cytosol] + stearidonic acid [cytosol]
   Genes: ACSL5

866. (No9) (HMR_0353No9)
   0.00023148 prot_A0A087WXM9 [extracellular] + pmet_HMR_0353 [cytosol] → ATP [cytosol] + CoA [cytosol] + stearidonic acid [cytosol]
   Genes: MEIKIN

867. (arm) (arm_HMR_0357)
   (8Z,11Z,14Z,17Z)-eicosatetraenoyl-CoA + AMP + PPi → pmet_HMR_0357  (cytosol)
   Genes: ACSL4 or ACSBG1 or ACSL3 or ACSBG2 or SLC27A2 or ACSL1 or ACSL6 or ACSL5 or MEIKIN

868. (No1) (HMR_0357No1)
   0.00023148 prot_O60488 [extracellular] + pmet_HMR_0357 [cytosol] → ATP [cytosol] + CoA [cytosol] + omega-3-arachidonic acid [cytosol]
   Genes: ACSL4

869. (reversible) (arm) (arm_HMR_0357_REV)
   ATP + CoA + omega-3-arachidonic acid → pmet_HMR_0357_REV  (cytosol)
   Genes: ACSL4 or ACSBG1 or ACSL3 or ACSBG2 or SLC27A2 or ACSL1 or ACSL6 or ACSL5 or MEIKIN

870. (reversible) (No1) (HMR_0357_REVNo1)
   0.0095785 prot_O60488 [extracellular] + pmet_HMR_0357_REV [cytosol] → (8Z,11Z,14Z,17Z)-eicosatetraenoyl-CoA [cytosol] + AMP [cytosol] + PPi [cytosol]
   Genes: ACSL4

871. (reversible) (No2) (HMR_0357_REVNo2)
   0.0095785 prot_Q96GR2 [extracellular] + pmet_HMR_0357_REV [cytosol] → (8Z,11Z,14Z,17Z)-eicosatetraenoyl-CoA [cytosol] + AMP [cytosol] + PPi [cytosol]
   Genes: ACSBG1

872. (reversible) (No3) (HMR_0357_REVNo3)
   0.0095785 prot_O95573 [extracellular] + pmet_HMR_0357_REV [cytosol] → (8Z,11Z,14Z,17Z)-eicosatetraenoyl-CoA [cytosol] + AMP [cytosol] + PPi [cytosol]
   Genes: ACSL3

873. (reversible) (No4) (HMR_0357_REVNo4)
   0.0095785 prot_Q5FVE4 [extracellular] + pmet_HMR_0357_REV [cytosol] → (8Z,11Z,14Z,17Z)-eicosatetraenoyl-CoA [cytosol] + AMP [cytosol] + PPi [cytosol]
   Genes: ACSBG2

874. (reversible) (No5) (HMR_0357_REVNo5)
   0.0095785 prot_O14975 [extracellular] + pmet_HMR_0357_REV [cytosol] → (8Z,11Z,14Z,17Z)-eicosatetraenoyl-CoA [cytosol] + AMP [cytosol] + PPi [cytosol]
   Genes: SLC27A2

875. (reversible) (No6) (HMR_0357_REVNo6)
   0.0095785 prot_P33121 [extracellular] + pmet_HMR_0357_REV [cytosol] → (8Z,11Z,14Z,17Z)-eicosatetraenoyl-CoA [cytosol] + AMP [cytosol] + PPi [cytosol]
   Genes: ACSL1

876. (reversible) (No7) (HMR_0357_REVNo7)
   0.0095785 prot_Q9UKU0 [extracellular] + pmet_HMR_0357_REV [cytosol] → (8Z,11Z,14Z,17Z)-eicosatetraenoyl-CoA [cytosol] + AMP [cytosol] + PPi [cytosol]
   Genes: ACSL6

877. (reversible) (No8) (HMR_0357_REVNo8)
   0.0095785 prot_Q9ULC5 [extracellular] + pmet_HMR_0357_REV [cytosol] → (8Z,11Z,14Z,17Z)-eicosatetraenoyl-CoA [cytosol] + AMP [cytosol] + PPi [cytosol]
   Genes: ACSL5

878. (reversible) (No9) (HMR_0357_REVNo9)
   0.0095785 prot_A0A087WXM9 [extracellular] + pmet_HMR_0357_REV [cytosol] → (8Z,11Z,14Z,17Z)-eicosatetraenoyl-CoA [cytosol] + AMP [cytosol] + PPi [cytosol]
   Genes: MEIKIN

879. (No2) (HMR_0357No2)
   0.00023148 prot_Q96GR2 [extracellular] + pmet_HMR_0357 [cytosol] → ATP [cytosol] + CoA [cytosol] + omega-3-arachidonic acid [cytosol]
   Genes: ACSBG1

880. (No3) (HMR_0357No3)
   0.00023148 prot_O95573 [extracellular] + pmet_HMR_0357 [cytosol] → ATP [cytosol] + CoA [cytosol] + omega-3-arachidonic acid [cytosol]
   Genes: ACSL3

881. (No4) (HMR_0357No4)
   0.00023148 prot_Q5FVE4 [extracellular] + pmet_HMR_0357 [cytosol] → ATP [cytosol] + CoA [cytosol] + omega-3-arachidonic acid [cytosol]
   Genes: ACSBG2

882. (No5) (HMR_0357No5)
   0.00023148 prot_O14975 [extracellular] + pmet_HMR_0357 [cytosol] → ATP [cytosol] + CoA [cytosol] + omega-3-arachidonic acid [cytosol]
   Genes: SLC27A2

883. (No6) (HMR_0357No6)
   0.00023148 prot_P33121 [extracellular] + pmet_HMR_0357 [cytosol] → ATP [cytosol] + CoA [cytosol] + omega-3-arachidonic acid [cytosol]
   Genes: ACSL1

884. (No7) (HMR_0357No7)
   0.00023148 prot_Q9UKU0 [extracellular] + pmet_HMR_0357 [cytosol] → ATP [cytosol] + CoA [cytosol] + omega-3-arachidonic acid [cytosol]
   Genes: ACSL6

885. (No8) (HMR_0357No8)
   0.00023148 prot_Q9ULC5 [extracellular] + pmet_HMR_0357 [cytosol] → ATP [cytosol] + CoA [cytosol] + omega-3-arachidonic acid [cytosol]
   Genes: ACSL5

886. (No9) (HMR_0357No9)
   0.00023148 prot_A0A087WXM9 [extracellular] + pmet_HMR_0357 [cytosol] → ATP [cytosol] + CoA [cytosol] + omega-3-arachidonic acid [cytosol]
   Genes: MEIKIN

887. (arm) (arm_HMR_0361)
   (5Z,8Z,11Z,14Z,17Z)-eicosapentaenoyl-CoA + AMP + PPi → pmet_HMR_0361  (cytosol)
   Genes: ACSL4 or ACSBG1 or ACSL3 or ACSBG2 or SLC27A2 or ACSL1 or ACSL6 or ACSL5 or MEIKIN

888. (No1) (HMR_0361No1)
   0.00023148 prot_O60488 [extracellular] + pmet_HMR_0361 [cytosol] → ATP [cytosol] + CoA [cytosol] + EPA [cytosol]
   Genes: ACSL4

889. (reversible) (arm) (arm_HMR_0361_REV)
   ATP + CoA + EPA → pmet_HMR_0361_REV  (cytosol)
   Genes: ACSL4 or ACSBG1 or ACSL3 or ACSBG2 or SLC27A2 or ACSL1 or ACSL6 or ACSL5 or MEIKIN

890. (reversible) (No1) (HMR_0361_REVNo1)
   0.0095785 prot_O60488 [extracellular] + pmet_HMR_0361_REV [cytosol] → (5Z,8Z,11Z,14Z,17Z)-eicosapentaenoyl-CoA [cytosol] + AMP [cytosol] + PPi [cytosol]
   Genes: ACSL4

891. (reversible) (No2) (HMR_0361_REVNo2)
   0.0095785 prot_Q96GR2 [extracellular] + pmet_HMR_0361_REV [cytosol] → (5Z,8Z,11Z,14Z,17Z)-eicosapentaenoyl-CoA [cytosol] + AMP [cytosol] + PPi [cytosol]
   Genes: ACSBG1

892. (reversible) (No3) (HMR_0361_REVNo3)
   0.0095785 prot_O95573 [extracellular] + pmet_HMR_0361_REV [cytosol] → (5Z,8Z,11Z,14Z,17Z)-eicosapentaenoyl-CoA [cytosol] + AMP [cytosol] + PPi [cytosol]
   Genes: ACSL3

893. (reversible) (No4) (HMR_0361_REVNo4)
   0.0095785 prot_Q5FVE4 [extracellular] + pmet_HMR_0361_REV [cytosol] → (5Z,8Z,11Z,14Z,17Z)-eicosapentaenoyl-CoA [cytosol] + AMP [cytosol] + PPi [cytosol]
   Genes: ACSBG2

894. (reversible) (No5) (HMR_0361_REVNo5)
   0.0095785 prot_O14975 [extracellular] + pmet_HMR_0361_REV [cytosol] → (5Z,8Z,11Z,14Z,17Z)-eicosapentaenoyl-CoA [cytosol] + AMP [cytosol] + PPi [cytosol]
   Genes: SLC27A2

895. (reversible) (No6) (HMR_0361_REVNo6)
   0.0095785 prot_P33121 [extracellular] + pmet_HMR_0361_REV [cytosol] → (5Z,8Z,11Z,14Z,17Z)-eicosapentaenoyl-CoA [cytosol] + AMP [cytosol] + PPi [cytosol]
   Genes: ACSL1

896. (reversible) (No7) (HMR_0361_REVNo7)
   0.0095785 prot_Q9UKU0 [extracellular] + pmet_HMR_0361_REV [cytosol] → (5Z,8Z,11Z,14Z,17Z)-eicosapentaenoyl-CoA [cytosol] + AMP [cytosol] + PPi [cytosol]
   Genes: ACSL6

897. (reversible) (No8) (HMR_0361_REVNo8)
   0.0095785 prot_Q9ULC5 [extracellular] + pmet_HMR_0361_REV [cytosol] → (5Z,8Z,11Z,14Z,17Z)-eicosapentaenoyl-CoA [cytosol] + AMP [cytosol] + PPi [cytosol]
   Genes: ACSL5

898. (reversible) (No9) (HMR_0361_REVNo9)
   0.0095785 prot_A0A087WXM9 [extracellular] + pmet_HMR_0361_REV [cytosol] → (5Z,8Z,11Z,14Z,17Z)-eicosapentaenoyl-CoA [cytosol] + AMP [cytosol] + PPi [cytosol]
   Genes: MEIKIN

899. (No2) (HMR_0361No2)
   0.00023148 prot_Q96GR2 [extracellular] + pmet_HMR_0361 [cytosol] → ATP [cytosol] + CoA [cytosol] + EPA [cytosol]
   Genes: ACSBG1

900. (No3) (HMR_0361No3)
   0.00023148 prot_O95573 [extracellular] + pmet_HMR_0361 [cytosol] → ATP [cytosol] + CoA [cytosol] + EPA [cytosol]
   Genes: ACSL3

901. (No4) (HMR_0361No4)
   0.00023148 prot_Q5FVE4 [extracellular] + pmet_HMR_0361 [cytosol] → ATP [cytosol] + CoA [cytosol] + EPA [cytosol]
   Genes: ACSBG2

902. (No5) (HMR_0361No5)
   0.00023148 prot_O14975 [extracellular] + pmet_HMR_0361 [cytosol] → ATP [cytosol] + CoA [cytosol] + EPA [cytosol]
   Genes: SLC27A2

903. (No6) (HMR_0361No6)
   0.00023148 prot_P33121 [extracellular] + pmet_HMR_0361 [cytosol] → ATP [cytosol] + CoA [cytosol] + EPA [cytosol]
   Genes: ACSL1

904. (No7) (HMR_0361No7)
   0.00023148 prot_Q9UKU0 [extracellular] + pmet_HMR_0361 [cytosol] → ATP [cytosol] + CoA [cytosol] + EPA [cytosol]
   Genes: ACSL6

905. (No8) (HMR_0361No8)
   0.00023148 prot_Q9ULC5 [extracellular] + pmet_HMR_0361 [cytosol] → ATP [cytosol] + CoA [cytosol] + EPA [cytosol]
   Genes: ACSL5

906. (No9) (HMR_0361No9)
   0.00023148 prot_A0A087WXM9 [extracellular] + pmet_HMR_0361 [cytosol] → ATP [cytosol] + CoA [cytosol] + EPA [cytosol]
   Genes: MEIKIN

907. (arm) (arm_HMR_0365)
   (7Z,10Z,13Z,16Z,19Z)-docosapentaenoyl-CoA + AMP + PPi → pmet_HMR_0365  (cytosol)
   Genes: ACSL4 or ACSBG1 or ACSL3 or ACSBG2 or SLC27A2 or ACSL1 or ACSL6 or ACSL5 or MEIKIN

908. (No1) (HMR_0365No1)
   0.00023148 prot_O60488 [extracellular] + pmet_HMR_0365 [cytosol] → ATP [cytosol] + CoA [cytosol] + DPA [cytosol]
   Genes: ACSL4

909. (reversible) (arm) (arm_HMR_0365_REV)
   ATP + CoA + DPA → pmet_HMR_0365_REV  (cytosol)
   Genes: ACSL4 or ACSBG1 or ACSL3 or ACSBG2 or SLC27A2 or ACSL1 or ACSL6 or ACSL5 or MEIKIN

910. (reversible) (No1) (HMR_0365_REVNo1)
   0.0095785 prot_O60488 [extracellular] + pmet_HMR_0365_REV [cytosol] → (7Z,10Z,13Z,16Z,19Z)-docosapentaenoyl-CoA [cytosol] + AMP [cytosol] + PPi [cytosol]
   Genes: ACSL4

911. (reversible) (No2) (HMR_0365_REVNo2)
   0.0095785 prot_Q96GR2 [extracellular] + pmet_HMR_0365_REV [cytosol] → (7Z,10Z,13Z,16Z,19Z)-docosapentaenoyl-CoA [cytosol] + AMP [cytosol] + PPi [cytosol]
   Genes: ACSBG1

912. (reversible) (No3) (HMR_0365_REVNo3)
   0.0095785 prot_O95573 [extracellular] + pmet_HMR_0365_REV [cytosol] → (7Z,10Z,13Z,16Z,19Z)-docosapentaenoyl-CoA [cytosol] + AMP [cytosol] + PPi [cytosol]
   Genes: ACSL3

913. (reversible) (No4) (HMR_0365_REVNo4)
   0.0095785 prot_Q5FVE4 [extracellular] + pmet_HMR_0365_REV [cytosol] → (7Z,10Z,13Z,16Z,19Z)-docosapentaenoyl-CoA [cytosol] + AMP [cytosol] + PPi [cytosol]
   Genes: ACSBG2

914. (reversible) (No5) (HMR_0365_REVNo5)
   0.0095785 prot_O14975 [extracellular] + pmet_HMR_0365_REV [cytosol] → (7Z,10Z,13Z,16Z,19Z)-docosapentaenoyl-CoA [cytosol] + AMP [cytosol] + PPi [cytosol]
   Genes: SLC27A2

915. (reversible) (No6) (HMR_0365_REVNo6)
   0.0095785 prot_P33121 [extracellular] + pmet_HMR_0365_REV [cytosol] → (7Z,10Z,13Z,16Z,19Z)-docosapentaenoyl-CoA [cytosol] + AMP [cytosol] + PPi [cytosol]
   Genes: ACSL1

916. (reversible) (No7) (HMR_0365_REVNo7)
   0.0095785 prot_Q9UKU0 [extracellular] + pmet_HMR_0365_REV [cytosol] → (7Z,10Z,13Z,16Z,19Z)-docosapentaenoyl-CoA [cytosol] + AMP [cytosol] + PPi [cytosol]
   Genes: ACSL6

917. (reversible) (No8) (HMR_0365_REVNo8)
   0.0095785 prot_Q9ULC5 [extracellular] + pmet_HMR_0365_REV [cytosol] → (7Z,10Z,13Z,16Z,19Z)-docosapentaenoyl-CoA [cytosol] + AMP [cytosol] + PPi [cytosol]
   Genes: ACSL5

918. (reversible) (No9) (HMR_0365_REVNo9)
   0.0095785 prot_A0A087WXM9 [extracellular] + pmet_HMR_0365_REV [cytosol] → (7Z,10Z,13Z,16Z,19Z)-docosapentaenoyl-CoA [cytosol] + AMP [cytosol] + PPi [cytosol]
   Genes: MEIKIN

919. (No2) (HMR_0365No2)
   0.00023148 prot_Q96GR2 [extracellular] + pmet_HMR_0365 [cytosol] → ATP [cytosol] + CoA [cytosol] + DPA [cytosol]
   Genes: ACSBG1

920. (No3) (HMR_0365No3)
   0.00023148 prot_O95573 [extracellular] + pmet_HMR_0365 [cytosol] → ATP [cytosol] + CoA [cytosol] + DPA [cytosol]
   Genes: ACSL3

921. (No4) (HMR_0365No4)
   0.00023148 prot_Q5FVE4 [extracellular] + pmet_HMR_0365 [cytosol] → ATP [cytosol] + CoA [cytosol] + DPA [cytosol]
   Genes: ACSBG2

922. (No5) (HMR_0365No5)
   0.00023148 prot_O14975 [extracellular] + pmet_HMR_0365 [cytosol] → ATP [cytosol] + CoA [cytosol] + DPA [cytosol]
   Genes: SLC27A2

923. (No6) (HMR_0365No6)
   0.00023148 prot_P33121 [extracellular] + pmet_HMR_0365 [cytosol] → ATP [cytosol] + CoA [cytosol] + DPA [cytosol]
   Genes: ACSL1

924. (No7) (HMR_0365No7)
   0.00023148 prot_Q9UKU0 [extracellular] + pmet_HMR_0365 [cytosol] → ATP [cytosol] + CoA [cytosol] + DPA [cytosol]
   Genes: ACSL6

925. (No8) (HMR_0365No8)
   0.00023148 prot_Q9ULC5 [extracellular] + pmet_HMR_0365 [cytosol] → ATP [cytosol] + CoA [cytosol] + DPA [cytosol]
   Genes: ACSL5

926. (No9) (HMR_0365No9)
   0.00023148 prot_A0A087WXM9 [extracellular] + pmet_HMR_0365 [cytosol] → ATP [cytosol] + CoA [cytosol] + DPA [cytosol]
   Genes: MEIKIN

927. (arm) (arm_HMR_0369)
   (9Z,12Z,15Z,18Z,21Z)-TPA + ATP + CoA → pmet_HMR_0369  (cytosol)
   Genes: ACSL4 or ACSBG1 or ACSL3 or ACSBG2 or SLC27A2 or ACSL1 or ACSL6 or ACSL5 or MEIKIN

928. (No1) (HMR_0369No1)
   0.0095785 prot_O60488 [extracellular] + pmet_HMR_0369 [cytosol] → (9Z,12Z,15Z,18Z,21Z)-tetracosapentaenoyl-CoA [cytosol] + AMP [cytosol] + PPi [cytosol]
   Genes: ACSL4

929. (reversible) (arm) (arm_HMR_0369_REV)
   (9Z,12Z,15Z,18Z,21Z)-tetracosapentaenoyl-CoA + AMP + PPi → pmet_HMR_0369_REV  (cytosol)
   Genes: ACSL4 or ACSBG1 or ACSL3 or ACSBG2 or SLC27A2 or ACSL1 or ACSL6 or ACSL5 or MEIKIN

930. (reversible) (No1) (HMR_0369_REVNo1)
   0.00023148 prot_O60488 [extracellular] + pmet_HMR_0369_REV [cytosol] → (9Z,12Z,15Z,18Z,21Z)-TPA [cytosol] + ATP [cytosol] + CoA [cytosol]
   Genes: ACSL4

931. (reversible) (No2) (HMR_0369_REVNo2)
   0.00023148 prot_Q96GR2 [extracellular] + pmet_HMR_0369_REV [cytosol] → (9Z,12Z,15Z,18Z,21Z)-TPA [cytosol] + ATP [cytosol] + CoA [cytosol]
   Genes: ACSBG1

932. (reversible) (No3) (HMR_0369_REVNo3)
   0.00023148 prot_O95573 [extracellular] + pmet_HMR_0369_REV [cytosol] → (9Z,12Z,15Z,18Z,21Z)-TPA [cytosol] + ATP [cytosol] + CoA [cytosol]
   Genes: ACSL3

933. (reversible) (No4) (HMR_0369_REVNo4)
   0.00023148 prot_Q5FVE4 [extracellular] + pmet_HMR_0369_REV [cytosol] → (9Z,12Z,15Z,18Z,21Z)-TPA [cytosol] + ATP [cytosol] + CoA [cytosol]
   Genes: ACSBG2

934. (reversible) (No5) (HMR_0369_REVNo5)
   0.00023148 prot_O14975 [extracellular] + pmet_HMR_0369_REV [cytosol] → (9Z,12Z,15Z,18Z,21Z)-TPA [cytosol] + ATP [cytosol] + CoA [cytosol]
   Genes: SLC27A2

935. (reversible) (No6) (HMR_0369_REVNo6)
   0.00023148 prot_P33121 [extracellular] + pmet_HMR_0369_REV [cytosol] → (9Z,12Z,15Z,18Z,21Z)-TPA [cytosol] + ATP [cytosol] + CoA [cytosol]
   Genes: ACSL1

936. (reversible) (No7) (HMR_0369_REVNo7)
   0.00023148 prot_Q9UKU0 [extracellular] + pmet_HMR_0369_REV [cytosol] → (9Z,12Z,15Z,18Z,21Z)-TPA [cytosol] + ATP [cytosol] + CoA [cytosol]
   Genes: ACSL6